One subsystem of 2014_06_19_bad_fd_off (marichards/methanococcus), a genome-scale metabolic model of an organism or community that the file does not name: 4 reactions and 1 gene.
The model file names no subsystems; reactions are grouped by the subsystem or pathway that their identifiers have in BiGG, VMH, KEGG or MetaCyc, so a group may be only a fragment of its pathway.

reaction | equation | compartment | EC | gene rule | PMID
Propinol adenylate:CoA ligase (AMP-forming) | CoA + Propionyladenylate → AMP + Propionyl-CoA | cytosol | 6.2.1.1, 6.2.1.17 | mmp0148 | -
Propanoate:CoA ligase (ADP-forming) | CoA + ATP + Propionate ⇌ Phosphate + ADP + Propionyl-CoA | cytosol | 6.2.1.13 | mmp0148 | -
Propanoate:CoA ligase (AMP-forming) | PPi + Propionyladenylate → H + ATP + Propionate | cytosol | 6.2.1.1, 6.2.1.17 | mmp0148 | -
Malonyl-CoA:pyruvate carboxyltransferase | Acetyl-CoA + Oxaloacetate → Pyruvate + Malonyl-CoA | cytosol | 2.1.3.1 | - | -

Subsystem: Propanoate metabolism